A KEGG organism pathway
Organism: Listeria monocytogenes CLIP 80459 (serotype 4b) (Prokaryotes > Bacteria > Bacilli > Listeria)
Genes are placed on KEGG's reference pathway by orthology. The organism may not use every step.

[Reactions]
  L-Asparagine => L-Aspartate. L-Asparagine + H2O <=> L-Aspartate + Ammonia (R00485, EC 3.5.1.1). Catalysed by L-asparaginase: Lm4b_01957.
  Dhurrin => (S)-4-Hydroxymandelonitrile. Dhurrin + H2O <=> (S)-4-Hydroxymandelonitrile + beta-D-Glucose (R10035, EC 3.2.1.21). Catalysed by beta-glucosidase: Lm4b_01743, Lm4b_02757; beta-glucosidase: Lm4b_00391.
  Glycine <=> L-Serine. 5,10-Methylenetetrahydrofolate + Glycine + H2O <=> Tetrahydrofolate + L-Serine (R00945, EC 2.1.2.1). Catalysed by glycine hydroxymethyltransferase: glyA (Lm4b_02508).
  Prunasin => Mandelonitrile. Prunasin + H2O <=> Mandelonitrile + D-Glucose (R02558, EC 3.2.1.21). Catalysed by beta-glucosidase: Lm4b_01743, Lm4b_02757; beta-glucosidase: Lm4b_00391.
  Amygdalin => Prunasin. Prunasin + D-Glucose <=> Amygdalin + H2O (R02985, EC 3.2.1.21). Catalysed by beta-glucosidase: Lm4b_01743, Lm4b_02757; beta-glucosidase: Lm4b_00391.
  Lotaustralin => (2R)-2-Hydroxy-2-methylbutanenitrile. Lotaustralin + H2O <=> (2R)-2-Hydroxy-2-methylbutanenitrile + beta-D-Glucose (R10039, EC 3.2.1.21). Catalysed by beta-glucosidase: Lm4b_01743, Lm4b_02757; beta-glucosidase: Lm4b_00391.
  Linamarin => Acetone cyanohydrin. Linamarin + H2O <=> Acetone cyanohydrin + beta-D-Glucose (R10040, EC 3.2.1.21). Catalysed by beta-glucosidase: Lm4b_01743, Lm4b_02757; beta-glucosidase: Lm4b_00391.

The pathway described above: Cyanoamino acid metabolism - Listeria monocytogenes CLIP 80459 (serotype 4b)
KEGG pathway lmc00460
Class: Metabolism > Metabolism of other amino acids
